Glutamate metabolism in Bacillus subtilis subsp subtilis str SMY
Subsystem of AGORA2 Bacillus subtilis subsp subtilis str SMY, a genome-scale metabolic model of Bacillus subtilis subsp subtilis str SMY, version 2.01. It holds 12 reactions and 16 genes.

reaction | equation | compartment | EC | gene rule | PMID
P5CD: 1-pyrroline-5-carboxylate dehydrogenase | 1-Pyrroline-5-carboxylate + 2 H2O + NAD+ => L-glutamate + H+ + NADH | cytosol | 1.5.1.12 | SMY_RS01895 or SMY_RS20485 | -
GLNS: Glutamine Synthetase | ATP + L-glutamate + Ammonium => ADP + L-glutamine + H+ + phosphate | cytosol | 6.3.1.2 | 535024.3.866_18.peg | -
GLUN: glutaminase | L-glutamine + H2O => L-glutamate + Ammonium | cytosol | 1.4.1.13, 1.4.7.1, 3.5.1.2, 3.5.1.38, 4.3.3.6, 6.3.4.2, 6.3.5.2, 6.3.5.4, 6.3.5.5 | 535024.3.3447.peg or 535024.3.589.peg | -
GLUDC: Glutamate Decarboxylase | L-glutamate + H+ => 4-Aminobutanoate + CO2 | cytosol | 4.1.1.15 | - | -
ABTA: 4-aminobutyrate transaminase | 4-Aminobutanoate + 2-Oxoglutarate => L-glutamate + Succinic semialdehyde | cytosol | 2.6.1.19 | SMY_RS15195 or SMY_RS02265 | -
GLUDxi: glutamate dehydrogenase (NAD) | L-glutamate + H2O + NAD+ => 2-Oxoglutarate + H+ + NADH + Ammonium | cytosol | 1.4.1.4 | 535024.3.3004_6.peg | -
ALATA_D: D-alanine transaminase | 2-Oxoglutarate + D-alanine <=> D-Glutamate + Pyruvate | cytosol | 2.6.1.21 | SMY_RS05470 | -
GLUR: glutamate racemase | D-Glutamate <=> L-glutamate | cytosol | 5.1.1.3 | 535024.3.1826.peg or 535024.3.2000.peg | -
GLUDy: glutamate dehydrogenase (NADP) | L-glutamate + H2O + NADP+ <=> 2-Oxoglutarate + H+ + NADPH + Ammonium | cytosol | 1.4.1.4 | 535024.3.3004_2.peg | -
GLUOX: L-Glutamate:NADP+ oxidoreductase (transaminating) | 2 L-glutamate + NADP+ <=> 2-Oxoglutarate + L-glutamine + H+ + NADPH | cytosol | 1.4.1.13 | SMY_RS10195 and SMY_RS10200 | -
GLUSx: glutamate synthase (NADH2) | 2-Oxoglutarate + L-glutamine + H+ + NADH => 2 L-glutamate + NAD+ | cytosol | 1.4.1.13 | 535024.3.978_2.peg or 535024.3.979_1.peg | -
PUTA3: 1-pyrroline-5-carboxylate dehydrogenase | L-Glutamate 5-semialdehyde + H2O + NAD+ => L-glutamate + 2 H+ + NADH | cytosol | 1.5.1.12 | SMY_RS20485 or SMY_RS01895 | -

Genes: SMY_RS15195, SMY_RS02265, SMY_RS05470, 535024.3.866_18.peg, 535024.3.3004_6.peg, 535024.3.3004_2.peg, 535024.3.3447.peg, 535024.3.589.peg, SMY_RS10195, SMY_RS10200, 535024.3.1826.peg, 535024.3.2000.peg, 535024.3.978_2.peg, 535024.3.979_1.peg, SMY_RS01895, SMY_RS20485